Cardiolipin Biosynthesis CL(i-13:0/i-19:0/a-17:0/a-17:0)[rac] (SMP0525251)

Organism: Mus musculus
Category: Metabolite Pathway / Metabolic

Summary:
Cardiolipin (CL) is an important component of the inner mitochondrial membrane where it constitutes about 20% of the total lipid composition. It is essential for the optimal function of numerous enzymes that are involved in mitochondrial energy metabolism (Wikipedia). Cardiolipin biosynthesis occurs mainly in the mitochondria, but there also exists an alternative synthesis route for CDP-diacylglycerol that takes place in the endoplasmic reticulum. This second route may supplement this pathway. All membrane-localized enzymes are coloured dark green in the image. First, dihydroxyacetone phosphate (or glycerone phosphate) from glycolysis is used by the cytosolic enzyme glycerol-3-phosphate dehydrogenase [NAD(+)] to synthesize sn-glycerol 3-phosphate. Second, the mitochondrial outer membrane enzyme glycerol-3-phosphate acyltransferase esterifies an acyl-group to the sn-1 position of sn-glycerol 3-phosphate to form 1-acyl-sn-glycerol 3-phosphate (lysophosphatidic acid or LPA). Third, the enzyme 1-acyl-sn-glycerol-3-phosphate acyltransferase converts LPA into phosphatidic acid (PA or 1,2-diacyl-sn-glycerol 3-phosphate) by esterifying an acyl-group to the sn-2 position of the glycerol backbone. PA is then transferred to the inner mitochondrial membrane to continue cardiolipin synthesis. Fourth, magnesium-dependent phosphatidate cytidylyltransferase catalyzes the conversion of PA into CDP-diacylglycerol. Fifth, CDP-diacylglycerol--glycerol-3-phosphate 3-phosphatidyltransferase synthesizes phosphatidylglycerophosphate (PGP). Sixth, phosphatidylglycerophosphatase and protein-tyrosine phosphatase dephosphorylates PGP to form phosphatidylglycerol (PG). Last, cardiolipin synthase catalyzes the synthesis of cardiolipin by transferring a phosphatidyl group from a second CDP-diacylglycerol to PG. It requires a divalent metal cation cofactor.

Reactions among these elements:
1. Dihydroxyacetone phosphate + NADH => Glycerol 3-phosphate + NAD; catalyst: Glycerol-3-phosphate dehydrogenase [NAD(+)], cytoplasmic (Gpd1)
2. Isotridecanoyl-CoA + Glycerol 3-phosphate => Coenzyme A + LysoPA(i-13:0/0:0); catalyst: Glycerol-3-phosphate acyltransferase
3. LysoPA(i-13:0/0:0) + Isononadecanoyl-CoA => PA(i-13:0/i-19:0) + Coenzyme A; catalyst: 1-Acyl-sn-glycerol-3-phosphate acyltransferase epsilon
4. Cytidine triphosphate + PA(i-13:0/i-19:0) => Pyrophosphate + CDP-DG(i-13:0/i-19:0); catalyst: Phosphatidate cytidylyltransferase 2
5. CDP-DG(i-13:0/i-19:0) + Glycerol 3-phosphate => PGP(i-13:0/i-19:0) + Cytidine monophosphate; catalyst: CDP-diacylglycerol--glycerol-3-phosphate 3-phosphatidyltransferase, mitochondrial

Proteins:
Glycerol-3-phosphate dehydrogenase [NAD(+)], cytoplasmic (Gpd1, P13707); Glycerol-3-phosphate dehydrogenase [NAD(+)], cytoplasmic (Gpd1, Q5DTS5); 1-Acyl-sn-glycerol-3-phosphate acyltransferase epsilon (Agpat5, Q9D1E8); 1-acyl-sn-glycerol-3-phosphate acyltransferase epsilon (Agpat5, Q8CGN6); Phosphatidate cytidylyltransferase 2 (Cds2, Q99L43); Phosphatidate cytidylyltransferase 2 (Cds2, Q6NSU1); CDP-diacylglycerol--glycerol-3-phosphate 3-phosphatidyltransferase, mitochondrial (Pgs1, Q8BHF7); CDP-diacylglycerol--glycerol-3-phosphate 3-phosphatidyltransferase, mitochondrial (Pgs1, Q8R4R7); Phosphatidylglycerophosphatase and protein-tyrosine phosphatase 1 (Ptpmt1, Q66GT5); Phosphatidylglycerophosphatase and protein-tyrosine phosphatase 1 (Ptpmt1, Q9D622); Glycerol-3-phosphate acyltransferase; Cardiolipin synthase

Genes in the diagram:
Gpam, Crls1

Metabolites:
CDP-DG(a-17:0/a-17:0); CDP-DG(i-13:0/i-19:0); Coenzyme A; Cytidine monophosphate; Cytidine triphosphate; Dihydroxyacetone phosphate; Glycerol 3-phosphate; Hydrogen Ion; Isononadecanoyl-CoA; Isotridecanoyl-CoA; LysoPA(i-13:0/0:0); NAD; NADH; PA(i-13:0/i-19:0); PG(16:0/16:0); PGP(i-13:0/i-19:0); Phosphate; Pyrophosphate; Water

References:
PMID 3027100, PMID 3755721, PMID 3015943, PMID 1721057, PMID 16682971, PMID 16141072